# Phosphatidylethanolamine Biosynthesis PE(20:0/22:5(7Z,10Z,13Z,16Z,19Z)) (SMP0071580, PW072596)

Organism: Mus musculus
Category: Metabolic
Propagated by homology from PW016300

## Description
Phosphatidylethanolamines (PE) are a class of phospholipids that incorporate a phosphoric acid headgroup into a diacylglycerol backbone. They are the second most abundant phospholipid in eukaryotic cell membranes, and contrary to phosphatidylcholine, it is concentrated with phosphatidylserine in the cell membrane's inner leaflet. In the visualization, all enzymes that are dark green in colour are membrane-localized. The first pathway synthesizes phosphatidylethanolamine from ethanolamine via the Kennedy pathway. First, the cytosol-localized enzyme choline/ethanolamine kinase catalyzes the conversion of choline into phosphocholine. Second, choline-phosphate cytidylyltransferase, localized to the endoplasmic reticulum membrane, catalyzes the conversion of phosphocholine to CDP-choline. Last, choline/ethanolaminephosphotransferase catalyzes phosphatidylcholine biosynthesis from CDP-choline. It requires either magnesium or manganese ions as cofactors. Phosphatidylethanolamine is also synthesized from phosphatidylserine at the mitochondrial inner membrane by phosphatidylserine decarboxylase. Phosphatidylserine, itself, is synthesized using a base-exchange reaction with phosphatidylcholine. This reaction is catalyzed by phosphatidylserine synthase which is located in the endoplasmic reticulum membrane.

## Reactions and transport
1. PC(20:0/22:5(7Z,10Z,13Z,16Z,19Z)) + L-Serine => Choline + PS(20:0/22:5(7Z,10Z,13Z,16Z,19Z)); catalysed by Phosphatidylserine synthase 1 (Ptdss1); EC 2.7.8.-
2. Transport: PS(20:0/22:5(7Z,10Z,13Z,16Z,19Z)) [Endoplasmic Reticulum Membrane] => PS(20:0/22:5(7Z,10Z,13Z,16Z,19Z)) [Mitochondrial Inner Membrane]
3. PS(20:0/22:5(7Z,10Z,13Z,16Z,19Z)) => Carbon dioxide + PE(20:0/22:5(7Z,10Z,13Z,16Z,19Z)); catalysed by Phosphatidylserine decarboxylase proenzyme, mitochondrial (Pisd)
4. Transport: PE(20:0/22:5(7Z,10Z,13Z,16Z,19Z)) [Endoplasmic Reticulum Membrane] => PE(20:0/22:5(7Z,10Z,13Z,16Z,19Z)) [Mitochondrial Inner Membrane]
5. Ethanolamine + Adenosine triphosphate => Adenosine diphosphate + Hydrogen Ion + O-Phosphoethanolamine; catalysed by Choline kinase alpha (Chka); EC 2.7.1.82
6. Cytidine triphosphate + O-Phosphoethanolamine => CDP-Ethanolamine + Pyrophosphate; catalysed by Ethanolamine-phosphate cytidylyltransferase (Pcyt2); EC 2.7.7.14
7. DG(20:0/22:5(7Z,10Z,13Z,16Z,19Z)/0:0) + CDP-Ethanolamine => Cytidine monophosphate + PE(20:0/22:5(7Z,10Z,13Z,16Z,19Z)); catalysed by Choline/ethanolaminephosphotransferase 1 (Cept1)

## Linked pathways
Phosphatidylcholine Biosynthesis via PC(20:0/22:5(7Z,10Z,13Z,16Z,19Z))

## Proteins
Phosphatidylserine synthase 1 (Ptdss1, Q99LH2); Ethanolamine-phosphate cytidylyltransferase (Pcyt2, Q922E4); Choline kinase alpha (Chka, O54804); Choline/ethanolaminephosphotransferase 1 (Cept1, Q8BGS7); Phosphatidylserine decarboxylase proenzyme, mitochondrial (Pisd, Q8BSF4)

## Metabolites
Adenosine diphosphate; Adenosine triphosphate; CDP-Ethanolamine; Carbon dioxide; Choline; Cytidine monophosphate; Cytidine triphosphate; DG(20:0/22:5(7Z,10Z,13Z,16Z,19Z)/0:0); Ethanolamine; Hydrogen Ion; L-Serine; O-Phosphoethanolamine; PC(20:0/22:5(7Z,10Z,13Z,16Z,19Z)); PE(20:0/22:5(7Z,10Z,13Z,16Z,19Z)); PS(20:0/22:5(7Z,10Z,13Z,16Z,19Z)); Pyrophosphate